# 1-Acyl-sn-glycero-3-phosphoglycerol (N-C16:0) metabolism (SMP0677497)

Organism: Acinetobacter baylyi (strain ATCC 33305 / BD413 / ADP1)
Category: Metabolite Pathway / Metabolic
Propagated by homology from SMP0653502

## Description
The metabolism of 1-Acyl-sn-glycero-3-phosphoethanolamine compounds represents a tightly coordinated sequence of biosynthetic and degradative processes that connect lipid metabolism with central carbon pathways such as glycolysis. The pathway typically begins with the formation of glycerol 3-phosphate, generated through the NADPH-dependent reduction of dihydroxyacetone phosphate (DHAP) by glycerol-3-phosphate dehydrogenase, linking the lipid pathway to glycolytic intermediates. This glycerol 3-phosphate then serves as a foundational scaffold for phospholipid biosynthesis. In the first acylation step, glycerol-3-phosphate acyltransferase transfers an acyl group from a corresponding acyl-CoA (such as lauroyl-, myristoyl-, or palmitoyl-CoA) to the sn-1 position, producing a lysophosphatidic acid (LysoPA) species. A second acyl chain, typically unsaturated, is added at the sn-2 position by 1-acylglycerol-3-phosphate O-acyltransferase, forming a fully acylated phosphatidic acid (PA). This PA is then activated by CDP-diglyceride synthetase using cytidine triphosphate (CTP) to yield CDP-diacylglycerol (CDP-DG), a key intermediate in the biosynthesis of phospholipids. Through the action of phosphatidylserine synthase, L-serine is incorporated to form phosphatidylserine (PS), which is subsequently decarboxylated by phosphatidylserine decarboxylase to produce phosphatidylethanolamine (PE). This PE can then undergo N-acylation of its ethanolamine headgroup, catalyzed by phospholipase A1, which transfers an additional acyl group (often saturated) from an acyl-CoA to form 1-Acyl-sn-glycero-3-phosphoethanolamine (N-acyl-PE). At this point, the N-acyl-PE molecule may function as a membrane-associated signaling or structural lipid. However, it can also be routed back into central metabolism. Glycerophosphoryl diester phosphodiesterase hydrolyzes the compound to yield 1-acyl-sn-glycerol 3-phosphate, ethanolamine, and a proton. The liberated ethanolamine is further catabolized by ethanolamine ammonia-lyase, which converts it into acetaldehyde and ammonia. Acetaldehyde is then oxidized by acetaldehyde dehydrogenase in the presence of NAD⁺ and Coenzyme A to form acetyl-CoA, a core metabolic intermediate that feeds directly into the TCA cycle or glycolysis via the acetyl-CoA.